A KEGG organism pathway
Organism: Paenibacillus polygoni (Prokaryotes > Bacteria > Bacilli > Paenibacillus)
Genes are placed on KEGG's reference pathway by orthology. The organism may not use every step.

## Reaction sequence 1
Step 1: ADP => dADP. dADP + Thioredoxin disulfide + H2O <=> Thioredoxin + ADP (R02017, EC 1.17.4.1). Catalysed by ribonucleoside-diphosphate reductase alpha chain: QPK24_02315; ribonucleoside-diphosphate reductase beta chain: QPK24_02310.
Step 2: dADP <=> dATP. ATP + dADP <=> ADP + dATP (R01137, EC 2.7.4.6). Catalysed by nucleoside-diphosphate kinase: ndk (QPK24_16255).
Step 3: New starting compound: GDP => dGDP. dGDP + Thioredoxin disulfide + H2O <=> GDP + Thioredoxin (R02019, EC 1.17.4.1). Catalysed by ribonucleoside-diphosphate reductase alpha chain: QPK24_02315; ribonucleoside-diphosphate reductase beta chain: QPK24_02310.
Step 4: dGDP <=> dGTP. ATP + dGDP <=> ADP + dGTP (R01857, EC 2.7.4.6). Catalysed by nucleoside-diphosphate kinase: ndk.
Step 5: New starting compound: CDP => dCDP. dCDP + Thioredoxin disulfide + H2O <=> Thioredoxin + CDP (R02024, EC 1.17.4.1). Catalysed by ribonucleoside-diphosphate reductase alpha chain: QPK24_02315; ribonucleoside-diphosphate reductase beta chain: QPK24_02310.
Step 6: dCDP <=> dCTP. ATP + dCDP <=> ADP + dCTP (R02326, EC 2.7.4.6). Catalysed by nucleoside-diphosphate kinase: ndk.
Step 7: New starting compound: UDP <=> dUDP. dUDP + Thioredoxin disulfide + H2O <=> Thioredoxin + UDP (R02018, EC 1.17.4.1). Catalysed by ribonucleoside-diphosphate reductase alpha chain: QPK24_02315; ribonucleoside-diphosphate reductase beta chain: QPK24_02310.
Step 8: dUDP <=> dUTP. ATP + dUDP <=> ADP + dUTP (R02331, EC 2.7.4.6). Catalysed by nucleoside-diphosphate kinase: ndk.

## Reaction sequence 2
Step 1: UDP <=> dUDP. Reaction R02018 (QPK24_02315, QPK24_02310), as in step 7 of reaction sequence 1.
Step 2: dUDP <=> dUTP. Reaction R02331 (ndk), as in step 8 of reaction sequence 1.
Step 3: dUTP => dUMP. dUTP + H2O <=> dUMP + Diphosphate (R02100, EC 3.6.1.23). Catalysed by dUTP diphosphatase: dut (QPK24_09200).
Step 4: dUMP => dTMP. dUMP + 5,10-Methylenetetrahydrofolate <=> Dihydrofolate + dTMP (R02101, EC 2.1.1.45). Catalysed by thymidylate synthase: QPK24_15425. Alternatively: 5,10-Methylenetetrahydrofolate + dUMP + NADPH + H+ <=> Tetrahydrofolate + dTMP + NADP+ (R06613, EC 2.1.1.148). Catalysed by thymidylate synthase (FAD): thyX (QPK24_06790).
Step 5: dTMP => dTDP. ATP + dTMP <=> ADP + dTDP (R02094, EC 2.7.4.9). Catalysed by dTMP kinase: tmk (QPK24_00100).
Step 6: dTDP <=> dTTP. ATP + dTDP <=> ADP + dTTP (R02093, EC 2.7.4.6). Catalysed by nucleoside-diphosphate kinase: ndk.

## Reaction sequence 3
Step 1: IMP => Xanthosine 5'-phosphate. IMP + NAD+ + H2O <=> Xanthosine 5'-phosphate + NADH + H+ (R01130, EC 1.1.1.205). Catalysed by IMP dehydrogenase: guaB (QPK24_00415).
Step 2: Xanthosine 5'-phosphate => GMP. ATP + Xanthosine 5'-phosphate + Ammonia <=> AMP + Diphosphate + GMP (R01230, EC 6.3.5.2). Catalysed by GMP synthase (glutamine-hydrolysing): guaA (QPK24_02985). Alternatively: ATP + Xanthosine 5'-phosphate + L-Glutamine + H2O <=> AMP + Diphosphate + GMP + L-Glutamate (R01231, EC 6.3.5.2). Catalysed by GMP synthase (glutamine-hydrolysing): guaA.
Step 3: GMP <=> GDP. ATP + GMP <=> ADP + GDP (R00332, EC 2.7.4.8). Catalysed by guanylate kinase: gmk (QPK24_17250).
Step 4: GDP <=> GTP. ATP + GDP <=> ADP + GTP (R00330, EC 2.7.4.6). Catalysed by nucleoside-diphosphate kinase: ndk.

## Reaction sequence 4
Step 1: UMP <=> UDP. ATP + UMP <=> ADP + UDP (R00158, EC 2.7.4.22). Catalysed by uridylate kinase: pyrH (QPK24_09095), pyrH (QPK24_10260).
Step 2: UDP <=> UTP. ATP + UDP <=> ADP + UTP (R00156, EC 2.7.4.6). Catalysed by nucleoside-diphosphate kinase: ndk.
Step 3: UTP => CTP. ATP + UTP + Ammonia <=> ADP + Orthophosphate + CTP (R00571, EC 6.3.4.2). Catalysed by CTP synthase: QPK24_00590. Alternatively: ATP + UTP + L-Glutamine + H2O <=> ADP + Orthophosphate + CTP + L-Glutamate (R00573, EC 6.3.4.2). Catalysed by CTP synthase: QPK24_00590.
Step 4: CTP <=> CDP. ATP + CDP <=> ADP + CTP (R00570, EC 2.7.4.6). Catalysed by nucleoside-diphosphate kinase: ndk.

## Reaction sequence 5 (genes listed for only part of it)
Step 1: AMP => IMP. Reaction R00181. No gene is listed for this step.
Step 2: IMP => Inosine. IMP + H2O <=> Inosine + Orthophosphate (R01126, EC 3.1.3.5). Catalysed by 5'-nucleotidase / UDP-sugar diphosphatase: QPK24_05015.
Step 3: From the substrate of step 1: AMP => Adenosine. AMP + H2O <=> Adenosine + Orthophosphate (R00183, EC 3.1.3.5). Catalysed by 5'-nucleotidase / UDP-sugar diphosphatase: QPK24_05015.
Step 4: Adenosine => Inosine. Adenosine + H2O <=> Inosine + Ammonia (R01560, EC 3.5.4.4). Catalysed by purine-nucleoside/S-methyl-5'-thioadenosine phosphorylase / adenosine deaminase: pgeF (QPK24_17790).
Step 5: Inosine <=> Hypoxanthine. Inosine + Orthophosphate <=> Hypoxanthine + alpha-D-Ribose 1-phosphate (R01863, EC 2.4.2.1). Catalysed by purine-nucleoside phosphorylase: QPK24_16565, QPK24_16570; purine-nucleoside phosphorylase: deoD (QPK24_03045); purine-nucleoside/S-methyl-5'-thioadenosine phosphorylase / adenosine deaminase: pgeF.
Step 6: Hypoxanthine => Xanthine. Hypoxanthine + NAD+ + H2O <=> Xanthine + NADH + H+ (R01768, EC 1.17.1.4). Catalysed by xanthine dehydrogenase molybdenum-binding subunit: pucD (QPK24_15015); xanthine dehydrogenase FAD-binding subunit: QPK24_15020; xanthine dehydrogenase iron-sulfur-binding subunit: QPK24_15010.
Step 7: Xanthine => Urate. Xanthine + NAD+ + H2O <=> Urate + NADH + H+ (R02103, EC 1.17.1.4). Catalysed by xanthine dehydrogenase molybdenum-binding subunit: pucD; xanthine dehydrogenase FAD-binding subunit: QPK24_15020; xanthine dehydrogenase iron-sulfur-binding subunit: QPK24_15010.

## Reaction sequence 6
Step 1: IMP => N6-(1,2-Dicarboxyethyl)-AMP. GTP + IMP + L-Aspartate <=> GDP + Orthophosphate + N6-(1,2-Dicarboxyethyl)-AMP (R01135, EC 6.3.4.4). Catalysed by adenylosuccinate synthase: QPK24_23335.
Step 2: N6-(1,2-Dicarboxyethyl)-AMP => AMP. N6-(1,2-Dicarboxyethyl)-AMP <=> Fumarate + AMP (R01083, EC 4.3.2.2). Catalysed by adenylosuccinate lyase: purB (QPK24_03125).
Step 3: AMP <=> ADP. ATP + AMP <=> 2 ADP (R00127, EC 2.7.4.3). Catalysed by adenylate kinase: QPK24_21060.
Step 4: ADP <=> ATP. ATP + NDP <=> ADP + Nucleoside triphosphate (R00331, EC 2.7.4.6). Catalysed by nucleoside-diphosphate kinase: ndk.

## Reaction sequence 7
Step 1: GMP => Guanosine. GMP + H2O <=> Guanosine + Orthophosphate (R01227, EC 3.1.3.5). Catalysed by 5'-nucleotidase / UDP-sugar diphosphatase: QPK24_05015.
Step 2: Guanosine <=> Guanine. Guanosine + Orthophosphate <=> Guanine + alpha-D-Ribose 1-phosphate (R02147, EC 2.4.2.1). Catalysed by purine-nucleoside phosphorylase: QPK24_16565, QPK24_16570; purine-nucleoside phosphorylase: deoD; purine-nucleoside/S-methyl-5'-thioadenosine phosphorylase / adenosine deaminase: pgeF.
Step 3: Guanine => Xanthine. Guanine + H2O <=> Xanthine + Ammonia (R01676, EC 3.5.4.3). Catalysed by guanine deaminase: guaD (QPK24_03515).
Step 4: Xanthine => Urate. Reaction R02103 (pucD, QPK24_15020, QPK24_15010), as in step 7 of reaction sequence 5.

## Further reactions
Adenine <=> AMP. AMP + Diphosphate <=> Adenine + 5-Phospho-alpha-D-ribose 1-diphosphate (R00190, EC 2.4.2.7). Catalysed by adenine phosphoribosyltransferase: QPK24_18935.
Adenine => Hypoxanthine. Adenine + H2O <=> Hypoxanthine + Ammonia (R01244, EC 3.5.4.2). Catalysed by adenine deaminase: ade (QPK24_08470).
Hypoxanthine => IMP. IMP + Diphosphate <=> Hypoxanthine + 5-Phospho-alpha-D-ribose 1-diphosphate (R01132, EC 2.4.2.8). Catalysed by hypoxanthine phosphoribosyltransferase: hpt (QPK24_00300).
dGTP => Deoxyguanosine. dGTP + H2O <=> Deoxyguanosine + Triphosphate (R01856, EC 3.1.5.1). Catalysed by dGTPase: dgt (QPK24_05025).
Deoxyguanosine => dGMP. ATP + Deoxyguanosine <=> ADP + dGMP (R01967, EC 2.7.1.113). Catalysed by deoxyguanosine kinase: QPK24_03870.
dGMP => Deoxyguanosine. dGMP + H2O <=> Deoxyguanosine + Orthophosphate (R01968, EC 3.1.3.5). Catalysed by 5'-nucleotidase / UDP-sugar diphosphatase: QPK24_05015.
Deoxyguanosine <=> Guanine. Deoxyguanosine + Orthophosphate <=> Guanine + 2-Deoxy-D-ribose 1-phosphate (R01969, EC 2.4.2.1). Catalysed by purine-nucleoside phosphorylase: QPK24_16565, QPK24_16570; purine-nucleoside phosphorylase: deoD.
Guanine => GMP. GMP + Diphosphate <=> Guanine + 5-Phospho-alpha-D-ribose 1-diphosphate (R01229, EC 2.4.2.22, 2.4.2.8). Catalysed by hypoxanthine phosphoribosyltransferase: hpt; xanthine phosphoribosyltransferase: QPK24_02455, QPK24_08315.
dGMP <=> dGDP. ATP + dGMP <=> ADP + dGDP (R02090, EC 2.7.4.8). Catalysed by guanylate kinase: gmk.
Cytosine => Uracil. Cytosine + H2O <=> Uracil + Ammonia (R00974, EC 3.5.4.1). Catalysed by cytosine/creatinine deaminase: QPK24_12655.
Uracil => UMP. UMP + Diphosphate <=> Uracil + 5-Phospho-alpha-D-ribose 1-diphosphate (R00966, EC 2.4.2.9). Catalysed by uracil phosphoribosyltransferase: upp (QPK24_21905); pyrimidine operon attenuation protein / uracil phosphoribosyltransferase: pyrR (QPK24_17730).
UMP => Uridine. UMP + H2O <=> Uridine + Orthophosphate (R00963, EC 3.1.3.5). Catalysed by 5'-nucleotidase / UDP-sugar diphosphatase: QPK24_05015.
Uridine => UMP. ATP + Uridine <=> ADP + UMP (R00964, EC 2.7.1.48). Catalysed by uridine kinase: udk (QPK24_01290).
Uridine => UMP. GTP + Uridine <=> GDP + UMP (R00968, EC 2.7.1.48). Catalysed by uridine kinase: udk.
Uridine <=> Uracil. Uridine + Orthophosphate <=> Uracil + alpha-D-Ribose 1-phosphate (R01876, EC 2.4.2.2, 2.4.2.3). Catalysed by pyrimidine-nucleoside phosphorylase: QPK24_16560; uridine phosphorylase: QPK24_01820.
CMP => Cytidine. CMP + H2O <=> Cytidine + Orthophosphate (R00511, EC 3.1.3.5). Catalysed by 5'-nucleotidase / UDP-sugar diphosphatase: QPK24_05015.
Cytidine => CMP. ATP + Cytidine <=> ADP + CMP (R00513, EC 2.7.1.48). Catalysed by uridine kinase: udk.
CMP <=> CDP. ATP + CMP <=> ADP + CDP (R00512, EC 2.7.4.25). Catalysed by CMP/dCMP kinase: cmk (QPK24_16365).
Cytidine => CMP. GTP + Cytidine <=> GDP + CMP (R00517, EC 2.7.1.48). Catalysed by uridine kinase: udk.
Cytidine => Uridine. Cytidine + H2O <=> Uridine + Ammonia (R01878, EC 3.5.4.5). Catalysed by cytidine deaminase: QPK24_06320, QPK24_18090.
Cytidine <=> Cytosine. Cytidine + Orthophosphate <=> Cytosine + alpha-D-Ribose 1-phosphate (R02296, EC 2.4.2.2). Catalysed by pyrimidine-nucleoside phosphorylase: QPK24_16560.
dCMP => dUMP. dCMP + H2O <=> dUMP + Ammonia (R01663, EC 3.5.4.12). Catalysed by dCMP deaminase: QPK24_18315.
dUMP => dUDP. ATP + dUMP <=> ADP + dUDP (R02098, EC 2.7.4.9). Catalysed by dTMP kinase: tmk.
dUMP => Deoxyuridine. dUMP + H2O <=> Deoxyuridine + Orthophosphate (R02102, EC 3.1.3.5). Catalysed by 5'-nucleotidase / UDP-sugar diphosphatase: QPK24_05015.
Deoxyuridine => dUMP. ATP + Deoxyuridine <=> ADP + dUMP (R02099, EC 2.7.1.21). Catalysed by thymidine kinase: QPK24_16665.
dCMP => Deoxycytidine. dCMP + H2O <=> Deoxycytidine + Orthophosphate (R01664, EC 3.1.3.5). Catalysed by 5'-nucleotidase / UDP-sugar diphosphatase: QPK24_05015.
Deoxycytidine => dCMP. ATP + Deoxycytidine <=> ADP + dCMP (R01666, EC 2.7.1.74). Catalysed by deoxyadenosine/deoxycytidine kinase: QPK24_03875.
dCMP <=> dCDP. ATP + dCMP <=> ADP + dCDP (R01665, EC 2.7.4.25). Catalysed by CMP/dCMP kinase: cmk.
Deoxycytidine => Deoxyuridine. Deoxycytidine + H2O <=> Deoxyuridine + Ammonia (R02485, EC 3.5.4.5). Catalysed by cytidine deaminase: QPK24_06320, QPK24_18090.
dTMP => Thymidine. dTMP + H2O <=> Thymidine + Orthophosphate (R01569, EC 3.1.3.5). Catalysed by 5'-nucleotidase / UDP-sugar diphosphatase: QPK24_05015.
Thymidine => dTMP. ATP + Thymidine <=> ADP + dTMP (R01567, EC 2.7.1.21). Catalysed by thymidine kinase: QPK24_16665.
Thymidine <=> Thymine. Thymidine + Orthophosphate <=> Thymine + 2-Deoxy-D-ribose 1-phosphate (R01570, EC 2.4.2.2). Catalysed by pyrimidine-nucleoside phosphorylase: QPK24_16560.
dTTP => dTMP. dTTP + H2O <=> dTMP + Diphosphate (R11323, EC 3.6.1.-). Catalysed by nucleoside triphosphate pyrophosphatase: QPK24_19185.
Adenosine <=> Adenine. Adenosine + Orthophosphate <=> Adenine + alpha-D-Ribose 1-phosphate (R01561, EC 2.4.2.1). Catalysed by purine-nucleoside phosphorylase: QPK24_16565, QPK24_16570; purine-nucleoside phosphorylase: deoD; purine-nucleoside/S-methyl-5'-thioadenosine phosphorylase / adenosine deaminase: pgeF.
Xanthine => Xanthosine 5'-phosphate. Xanthosine 5'-phosphate + Diphosphate <=> Xanthine + 5-Phospho-alpha-D-ribose 1-diphosphate (R02142, EC 2.4.2.22, 2.4.2.8). Catalysed by hypoxanthine phosphoribosyltransferase: hpt; xanthine phosphoribosyltransferase: QPK24_02455, QPK24_08315.
Xanthosine 5'-phosphate => Xanthosine. Xanthosine 5'-phosphate + H2O <=> Xanthosine + Orthophosphate (R02719, EC 3.1.3.5). Catalysed by 5'-nucleotidase / UDP-sugar diphosphatase: QPK24_05015.
Xanthosine <=> Xanthine. Xanthosine + Orthophosphate <=> Xanthine + alpha-D-Ribose 1-phosphate (R02297, EC 2.4.2.1). Catalysed by purine-nucleoside phosphorylase: QPK24_16565, QPK24_16570; purine-nucleoside phosphorylase: deoD.
ATP => dATP. ATP + Formate <=> dATP + CO2 + H2O (R11634, EC 1.1.98.6). Catalysed by ribonucleoside-triphosphate reductase (formate): QPK24_14675.
GTP => dGTP. GTP + Formate <=> dGTP + CO2 + H2O (R11633, EC 1.1.98.6). Catalysed by ribonucleoside-triphosphate reductase (formate): QPK24_14675.
UTP => UMP. UTP + H2O <=> UMP + Diphosphate (R00662, EC 3.6.1.-). Catalysed by nucleoside triphosphate pyrophosphatase: QPK24_19185.
UTP => dUTP. UTP + Formate <=> dUTP + CO2 + H2O (R11635, EC 1.1.98.6). Catalysed by ribonucleoside-triphosphate reductase (formate): QPK24_14675.
CTP => CMP. CTP + H2O <=> CMP + Diphosphate (R00515, EC 3.6.1.-). Catalysed by nucleoside triphosphate pyrophosphatase: QPK24_19185.
CTP => dCTP. CTP + Formate <=> dCTP + CO2 + H2O (R11636, EC 1.1.98.6). Catalysed by ribonucleoside-triphosphate reductase (formate): QPK24_14675.
XTP => Xanthosine 5'-phosphate. XTP + H2O <=> Xanthosine 5'-phosphate + Diphosphate (R02720, EC 3.6.1.66). Catalysed by XTP/dITP diphosphohydrolase: QPK24_19355.
dIDP <=> dITP. ATP + dIDP <=> ADP + dITP (R03530, EC 2.7.4.6). Catalysed by nucleoside-diphosphate kinase: ndk.
dITP => 2'-Deoxyinosine 5'-phosphate. dITP + H2O <=> 2'-Deoxyinosine 5'-phosphate + Diphosphate (R03531, EC 3.6.1.66). Catalysed by XTP/dITP diphosphohydrolase: QPK24_19355.
2'-Deoxyinosine 5'-phosphate => Deoxyinosine. 2'-Deoxyinosine 5'-phosphate + H2O <=> Deoxyinosine + Orthophosphate (R12958, EC 3.1.3.5). Catalysed by 5'-nucleotidase / UDP-sugar diphosphatase: QPK24_05015.
Deoxyinosine <=> Hypoxanthine. Deoxyinosine + Orthophosphate <=> Hypoxanthine + 2-Deoxy-D-ribose 1-phosphate (R02748, EC 2.4.2.1). Catalysed by purine-nucleoside phosphorylase: QPK24_16565, QPK24_16570; purine-nucleoside phosphorylase: deoD.
IDP <=> ITP. ATP + IDP <=> ADP + ITP (R00722, EC 2.7.4.6). Catalysed by nucleoside-diphosphate kinase: ndk.
dAMP <=> dADP. ATP + dAMP <=> ADP + dADP (R01547, EC 2.7.4.3). Catalysed by adenylate kinase: QPK24_21060.
dAMP => Deoxyadenosine. dAMP + H2O <=> Deoxyadenosine + Orthophosphate (R02088, EC 3.1.3.5). Catalysed by 5'-nucleotidase / UDP-sugar diphosphatase: QPK24_05015.
Deoxyadenosine => dAMP. ATP + Deoxyadenosine <=> ADP + dAMP (R02089, EC 2.7.1.76). Catalysed by deoxyadenosine/deoxycytidine kinase: QPK24_03875.
Deoxyadenosine <=> Adenine. Deoxyadenosine + Orthophosphate <=> Adenine + 2-Deoxy-D-ribose 1-phosphate (R02557, EC 2.4.2.1). Catalysed by purine-nucleoside phosphorylase: QPK24_16565, QPK24_16570; purine-nucleoside phosphorylase: deoD.

The pathway described above: Nucleotide metabolism - Paenibacillus polygoni
KEGG pathway ppog01232
Class: Pathway map

## Modules complete in this genome
Adenine ribonucleotide biosynthesis, IMP => ADP,ATP (M00049)
Guanine ribonucleotide biosynthesis, IMP => GDP,GTP (M00050)
Pyrimidine ribonucleotide biosynthesis, UMP => UDP/UTP,CDP/CTP (M00052)
Deoxyribonucleotide biosynthesis, ADP/GDP/CDP/UDP => dATP/dGTP/dCTP/dUTP (M00053)
Pyrimidine deoxyribonucleotide biosynthesis, UDP => dTTP (M00938)
Guanine ribonucleotide degradation, GMP => Urate (M00959)
Adenine ribonucleotide degradation, AMP => Urate (M00958)
